folate polyglutamylation in an organism or community that the file does not name
Subsystem of 370_genome (pavan-kumar-s/community_modelling), a genome-scale metabolic model of an organism or community that the file does not name. It holds 7 reactions and 2 genes.

1. 7,8-dihydropteroate:L-glutamate ligase (ADP-forming), EC 6.3.2.17
   ATP + L-Glutamate + Dihydropteroate → H+ + ADP + Phosphate + Dihydrofolate  (cytosol)
   Genes: NODE_1_1164583_1163249

2. Tetrahydrofolate:L-glutamate gamma-ligase (ADP-forming), EC 6.3.2.17
   ATP + L-Glutamate + Tetrahydrofolate → H+ + ADP + Phosphate + THF-L-glutamate  (cytosol)
   Genes: NODE_1_1164583_1163249

3. Formate:tetrahydrofolate ligase (ADP-forming), EC 6.3.4.3
   ATP + Formate + Tetrahydrofolate → ADP + Phosphate + 10-Formyltetrahydrofolate  (cytosol)
   Genes: NODE_3_248275_246761

4. 10-Formyltetrahydrofolate:L-glutamate ligase (ADP-forming), EC 6.3.2.17
   ATP + L-Glutamate + 10-Formyltetrahydrofolate → H+ + ADP + Phosphate + 10-Formyl-THF-L-glutamate  (cytosol)
   Genes: NODE_1_1164583_1163249

5. 10-Formyltetrahydrofolyl L-glutamate:L-glutamate gamma-ligase (ADP-forming), EC 6.3.2.17
   ATP + L-Glutamate + 10-Formyl-THF-L-glutamate → H+ + ADP + Phosphate + 10-Formyl-THF-polyglutamate  (cytosol)
   Genes: NODE_1_1164583_1163249

6. 5,10-Methylenetetrahydrofolate:glycine hydroxymethyltransferase, EC 2.1.2.1
   H2O + Glycine + 5-10-Methylenetetrahydrofolate ⇌ L-Serine + Tetrahydrofolate  (cytosol)

7. 5,10-methylenetetrahydromethanopterin:glycine hydroxymethyltransferase, EC 2.1.2.1
   L-Serine + H4MPT → H2O + Glycine + 5,10-Methylenetetrahydromethanopterin  (cytosol) Closed in the default model.

Genes: NODE_1_1164583_1163249, NODE_3_248275_246761